Biosynthesis of secondary metabolites - Thermomonas sp. XSG (part 1 of 2)
KEGG pathway thex01110
Organism: Thermomonas sp. XSG (Prokaryotes > Bacteria > other Gammaproteobacteria > Thermomonas)
Genes are placed on KEGG's reference pathway by orthology. The organism may not use every step.
Only part of this genome's gene assignments is listed here.
Class: Pathway map

## Heme biosynthesis, plants and bacteria, glutamate => heme (module M00121, complete in this genome)
(1) L-Glutamate <=> L-Glutamyl-tRNA(Glu). tRNA(Glu) + L-Glutamate + ATP <=> L-Glutamyl-tRNA(Glu) + Diphosphate + AMP (R05578, EC 6.1.1.17). Catalysed by glutamyl-tRNA synthetase: gltX (ICG51_000753).
(2) L-Glutamyl-tRNA(Glu) <=> (S)-4-Amino-5-oxopentanoate. Reaction R04109.
(3) (S)-4-Amino-5-oxopentanoate <=> 5-Aminolevulinate. 5-Aminolevulinate <=> (S)-4-Amino-5-oxopentanoate (R02272, EC 5.4.3.8). Catalysed by glutamate-1-semialdehyde 2,1-aminomutase: hemL (ICG51_001021).
(4) 5-Aminolevulinate <=> Porphobilinogen. 2 5-Aminolevulinate <=> Porphobilinogen + 2 H2O (R00036, EC 4.2.1.24). Catalysed by porphobilinogen synthase: hemB (ICG51_001270).
(5) Porphobilinogen <=> Hydroxymethylbilane. 4 Porphobilinogen + H2O <=> Hydroxymethylbilane + 4 Ammonia (R00084, EC 2.5.1.61). Catalysed by hydroxymethylbilane synthase: hemC (ICG51_001407).
(6) Hydroxymethylbilane <=> Uroporphyrinogen III. Reaction R03165.
(7) Uroporphyrinogen III <=> Coproporphyrinogen III. Reaction R03197.
(8) Coproporphyrinogen III <=> Protoporphyrinogen IX. Coproporphyrinogen III + Oxygen <=> Protoporphyrinogen IX + 2 CO2 + 2 H2O (R03220, EC 1.3.3.3). Catalysed by coproporphyrinogen III oxidase: hemF (ICG51_001230). Alternatively: Coproporphyrinogen III + 2 S-Adenosyl-L-methionine <=> Protoporphyrinogen IX + 2 CO2 + 2 L-Methionine + 2 5'-Deoxyadenosine (R06895, EC 1.3.98.3). Catalysed by oxygen-independent coproporphyrinogen III oxidase: hemN (ICG51_002305).
(9) Protoporphyrinogen IX => Protoporphyrin. Protoporphyrinogen IX + 3 Acceptor <=> Protoporphyrin + 3 Reduced acceptor (R12605, EC 1.3.99.-). Catalysed by protoporphyrinogen IX oxidase: ICG51_002367.
(10) Protoporphyrin <=> Heme. Protoporphyrin + Fe2+ <=> Heme + 2 H+ (R00310, EC 4.98.1.1). Catalysed by protoporphyrin/coproporphyrin ferrochelatase: hemH (ICG51_001512).

## Valine/isoleucine biosynthesis, pyruvate => valine / 2-oxobutanoate => isoleucine (module M00019, complete in this genome)
(1) Pyruvate <=> (S)-2-Acetolactate. Reaction R00226.
(2) (S)-2-Acetolactate <=> 3-Hydroxy-3-methyl-2-oxobutanoic acid (R05071, EC 1.1.1.86). Catalysed by ketol-acid reductoisomerase: ilvC (ICG51_001837).
(3) 3-Hydroxy-3-methyl-2-oxobutanoic acid <=> (R)-2,3-Dihydroxy-3-methylbutanoate. (R)-2,3-Dihydroxy-3-methylbutanoate + NADP+ <=> 3-Hydroxy-3-methyl-2-oxobutanoic acid + NADPH + H+ (R04440, EC 1.1.1.86). Catalysed by ketol-acid reductoisomerase: ilvC.
Alternative to steps 2-3: (S)-2-Acetolactate => (R)-2,3-Dihydroxy-3-methylbutanoate. (R)-2,3-Dihydroxy-3-methylbutanoate + NADP+ <=> (S)-2-Acetolactate + NADPH + H+ (R04439, EC 1.1.1.86). Catalysed by ketol-acid reductoisomerase: ilvC.
(4) (R)-2,3-Dihydroxy-3-methylbutanoate <=> 3-Methyl-2-oxobutanoic acid. (R)-2,3-Dihydroxy-3-methylbutanoate <=> 3-Methyl-2-oxobutanoic acid + H2O (R04441, EC 4.2.1.9). Catalysed by dihydroxy-acid dehydratase: ilvD (ICG51_001838).
(5) 3-Methyl-2-oxobutanoic acid <=> L-Valine. Reaction R01214.
(6) New starting compound: 2-Oxobutanoate <=> (S)-2-Aceto-2-hydroxybutanoate. Reaction R08648.
(7) (S)-2-Aceto-2-hydroxybutanoate <=> (R)-3-Hydroxy-3-methyl-2-oxopentanoate (R05069, EC 1.1.1.86). Catalysed by ketol-acid reductoisomerase: ilvC.
(8) (R)-3-Hydroxy-3-methyl-2-oxopentanoate <=> (R)-2,3-Dihydroxy-3-methylpentanoate. (R)-2,3-Dihydroxy-3-methylpentanoate + NADP+ <=> (R)-3-Hydroxy-3-methyl-2-oxopentanoate + NADPH + H+ (R05068, EC 1.1.1.86). Catalysed by ketol-acid reductoisomerase: ilvC.
(9) (R)-2,3-Dihydroxy-3-methylpentanoate <=> (S)-3-Methyl-2-oxopentanoic acid. (R)-2,3-Dihydroxy-3-methylpentanoate <=> (S)-3-Methyl-2-oxopentanoic acid + H2O (R05070, EC 4.2.1.9). Catalysed by dihydroxy-acid dehydratase: ilvD.
(10) (S)-3-Methyl-2-oxopentanoic acid <=> L-Isoleucine. Reaction R02199.

## Histidine biosynthesis, PRPP => histidine (module M00026, complete in this genome)
(1) 5-Phospho-alpha-D-ribose 1-diphosphate <=> 1-(5-Phospho-D-ribosyl)-ATP. Reaction R01071.
(2) 1-(5-Phospho-D-ribosyl)-ATP <=> Phosphoribosyl-AMP. Reaction R04035.
(3) Phosphoribosyl-AMP <=> 5-(5-Phospho-D-ribosylaminoformimino)-1-(5-phosphoribosyl)-imidazole-4-carboxamide. Reaction R04037.
(4) 5-(5-Phospho-D-ribosylaminoformimino)-1-(5-phosphoribosyl)-imidazole-4-carboxamide <=> N-(5'-Phospho-D-1'-ribulosylformimino)-5-amino-1-(5''-phospho-D-ribosyl)-4-imidazolecarboxamide (R04640, EC 5.3.1.16). Catalysed by phosphoribosylformimino-5-aminoimidazole carboxamide ribotide isomerase: hisA (ICG51_002581).
(5) N-(5'-Phospho-D-1'-ribulosylformimino)-5-amino-1-(5''-phospho-D-ribosyl)-4-imidazolecarboxamide <=> D-erythro-1-(Imidazol-4-yl)glycerol 3-phosphate. N-(5'-Phospho-D-1'-ribulosylformimino)-5-amino-1-(5''-phospho-D-ribosyl)-4-imidazolecarboxamide + L-Glutamine <=> D-erythro-1-(Imidazol-4-yl)glycerol 3-phosphate + 1-(5'-Phosphoribosyl)-5-amino-4-imidazolecarboxamide + L-Glutamate (R04558, EC 4.3.2.10). Catalysed by imidazole glycerol-phosphate synthase subunit HisF: hisF (ICG51_002582); imidazole glycerol-phosphate synthase subunit HisH: hisH (ICG51_002580).
(6) D-erythro-1-(Imidazol-4-yl)glycerol 3-phosphate <=> 3-(Imidazol-4-yl)-2-oxopropyl phosphate. D-erythro-1-(Imidazol-4-yl)glycerol 3-phosphate <=> 3-(Imidazol-4-yl)-2-oxopropyl phosphate + H2O (R03457, EC 4.2.1.19). Catalysed by imidazoleglycerol-phosphate dehydratase / histidinol-phosphatase: hisB (ICG51_002579).
(7) 3-(Imidazol-4-yl)-2-oxopropyl phosphate <=> L-Histidinol phosphate. Reaction R03243.
(8) L-Histidinol phosphate <=> L-Histidinol. L-Histidinol phosphate + H2O <=> L-Histidinol + Orthophosphate (R03013, EC 3.1.3.15). Catalysed by imidazoleglycerol-phosphate dehydratase / histidinol-phosphatase: hisB.
(9) L-Histidinol <=> L-Histidinal. L-Histidinol + NAD+ <=> L-Histidinal + NADH + H+ (R03012, EC 1.1.1.23). Catalysed by histidinol dehydrogenase: hisD (ICG51_002577).
(10) L-Histidinal <=> L-Histidine. L-Histidinal + H2O + NAD+ <=> L-Histidine + NADH + H+ (R01163, EC 1.1.1.23). Catalysed by histidinol dehydrogenase: hisD.

## Glyoxylate cycle (module M00012, complete in this genome)
(1) Acetyl-CoA + Oxaloacetate <=> Citrate. Citrate + CoA <=> Acetyl-CoA + H2O + Oxaloacetate (R00351, EC 2.3.3.5). Catalysed by 2-methylcitrate synthase: prpC (ICG51_000773).
(2) Citrate <=> cis-Aconitate. Citrate <=> cis-Aconitate + H2O (R01325, EC 4.2.1.3). Catalysed by aconitate hydratase 2 / 2-methylisocitrate dehydratase: acnB (ICG51_002787); aconitate hydratase A / 2-methylisocitrate dehydratase: acnA (ICG51_002783).
(3) cis-Aconitate <=> Isocitrate. Isocitrate <=> cis-Aconitate + H2O (R01900, EC 4.2.1.3). Catalysed by aconitate hydratase 2 / 2-methylisocitrate dehydratase: acnB; aconitate hydratase A / 2-methylisocitrate dehydratase: acnA.
(4) Isocitrate <=> Glyoxylate. Isocitrate <=> Succinate + Glyoxylate (R00479, EC 4.1.3.1). Catalysed by isocitrate/methylisocitrate lyase: aceA (ICG51_001182).
(5) Acetyl-CoA + Glyoxylate => (S)-Malate. Reaction R00472 or R00473 then R10612.
(6) (S)-Malate <=> Oxaloacetate. Reaction R00342.

## dTDP-L-Rha biosynthesis, Glc-1P => dTDP-L-Rha (module M00793, complete in this genome)
(1) D-Glucose 1-phosphate <=> dTDP-glucose. dTTP + D-Glucose 1-phosphate <=> Diphosphate + dTDP-glucose (R02328, EC 2.7.7.24). Catalysed by glucose-1-phosphate thymidylyltransferase: rfbA (ICG51_000626).
(2) dTDP-glucose <=> dTDP-4-oxo-6-deoxy-D-glucose. dTDP-glucose <=> dTDP-4-oxo-6-deoxy-D-glucose + H2O (R06513, EC 4.2.1.46). Catalysed by dTDP-glucose 4,6-dehydratase: rfbB (ICG51_000627).
(3) dTDP-4-oxo-6-deoxy-D-glucose <=> dTDP-4-dehydro-beta-L-rhamnose (R06514, EC 5.1.3.13). Catalysed by dTDP-4-dehydrorhamnose 3,5-epimerase: rfbC (ICG51_000625).
(4) dTDP-4-dehydro-beta-L-rhamnose <=> dTDP-L-rhamnose. dTDP-L-rhamnose + NADP+ <=> dTDP-4-dehydro-beta-L-rhamnose + NADPH + H+ (R02777, EC 1.1.1.133). Catalysed by dTDP-4-dehydrorhamnose reductase: rfbD (ICG51_000624).

## Leucine biosynthesis, 2-oxoisovalerate => 2-oxoisocaproate (module M00432, complete in this genome)
(1) 3-Methyl-2-oxobutanoic acid + Acetyl-CoA <=> alpha-Isopropylmalate. Reaction R01213.
(2) alpha-Isopropylmalate <=> (2R,3S)-3-Isopropylmalate. alpha-Isopropylmalate <=> 2-Isopropylmaleate + H2O (R03968, EC 4.2.1.33). Catalysed by 3-isopropylmalate/(R)-2-methylmalate dehydratase large subunit: leuC (ICG51_001830); 3-isopropylmalate/(R)-2-methylmalate dehydratase small subunit: leuD (ICG51_001831). Then: (2R,3S)-3-Isopropylmalate <=> 2-Isopropylmaleate + H2O (R04001, EC 4.2.1.33). Catalysed by 3-isopropylmalate/(R)-2-methylmalate dehydratase large subunit: leuC; 3-isopropylmalate/(R)-2-methylmalate dehydratase small subunit: leuD.
(3) (2R,3S)-3-Isopropylmalate => 4-Methyl-2-oxopentanoate. (2R,3S)-3-Isopropylmalate + NAD+ <=> (2S)-2-Isopropyl-3-oxosuccinate + NADH + H+ (R04426, EC 1.1.1.85). Catalysed by 3-isopropylmalate dehydrogenase: leuB (ICG51_001832). Then: 4-Methyl-2-oxopentanoate + CO2 <=> (2S)-2-Isopropyl-3-oxosuccinate (R01652). Non-enzymatic.

## Ubiquinone biosynthesis, prokaryotes, chorismate (+ polyprenyl-PP) => ubiquinol (module M00117, partly present)
(1) Chorismate <=> 4-Hydroxybenzoate. Reaction R01302.
(2) 4-Hydroxybenzoate + all-trans-Polyprenyl diphosphate <=> 4-Hydroxy-3-polyprenylbenzoate. all-trans-Polyprenyl diphosphate + 4-Hydroxybenzoate <=> 4-Hydroxy-3-polyprenylbenzoate + Diphosphate (R05000, EC 2.5.1.39). Catalysed by 4-hydroxybenzoate polyprenyltransferase: ubiA (ICG51_001486).
(3) 4-Hydroxy-3-polyprenylbenzoate <=> 2-Polyprenylphenol. Reaction R04985.
(4) 2-Polyprenylphenol <=> 2-Polyprenyl-6-hydroxyphenol. Reaction R08768.
(5) 2-Polyprenyl-6-hydroxyphenol <=> 2-Polyprenyl-6-methoxyphenol. 2-Polyprenyl-6-hydroxyphenol + S-Adenosyl-L-methionine <=> 2-Polyprenyl-6-methoxyphenol + S-Adenosyl-L-homocysteine (R08769, EC 2.1.1.222). Catalysed by 2-polyprenyl-6-hydroxyphenyl methylase / 3-demethylubiquinone-9 3-methyltransferase: ubiG (ICG51_002684).
(6) 2-Polyprenyl-6-methoxyphenol <=> 2-Methoxy-6-all-trans-polyprenyl-1,4-benzoquinol. 2-Polyprenyl-6-methoxyphenol + Oxygen <=> 2-Methoxy-6-all-trans-polyprenyl-1,4-benzoquinol + H2O (R12658, EC 1.14.13.-). Catalysed by 2-octaprenyl-6-methoxyphenol hydroxylase: ubiH (ICG51_000876).
(7) 2-Methoxy-6-all-trans-polyprenyl-1,4-benzoquinol <=> 5-Methoxy-2-methyl-3-(all-trans-polyprenyl)benzene-1,4-diol. S-Adenosyl-L-methionine + 2-Methoxy-6-all-trans-polyprenyl-1,4-benzoquinol <=> S-Adenosyl-L-homocysteine + 5-Methoxy-2-methyl-3-(all-trans-polyprenyl)benzene-1,4-diol (R09737, EC 2.1.1.201). Catalysed by demethylmenaquinone methyltransferase / 2-methoxy-6-polyprenyl-1,4-benzoquinol methylase: ubiE (ICG51_001622).
(8) 5-Methoxy-2-methyl-3-(all-trans-polyprenyl)benzene-1,4-diol <=> 3-Demethylubiquinol. 5-Methoxy-2-methyl-3-(all-trans-polyprenyl)benzene-1,4-diol + Reduced acceptor + Oxygen <=> 3-Demethylubiquinol + Acceptor + H2O (R12067, EC 1.14.99.60). Catalysed by 3-demethoxyubiquinol 3-hydroxylase: coq7 (ICG51_001721).
(9) 3-Demethylubiquinol <=> Ubiquinol. S-Adenosyl-L-methionine + 3-Demethylubiquinol <=> S-Adenosyl-L-homocysteine + Ubiquinol (R12657, EC 2.1.1.64). Catalysed by 2-polyprenyl-6-hydroxyphenyl methylase / 3-demethylubiquinone-9 3-methyltransferase: ubiG.

## C5 isoprenoid biosynthesis, non-mevalonate pathway (module M00096, partly present)
(1) D-Glyceraldehyde 3-phosphate + Pyruvate <=> 1-Deoxy-D-xylulose 5-phosphate. Pyruvate + D-Glyceraldehyde 3-phosphate <=> 1-Deoxy-D-xylulose 5-phosphate + CO2 (R05636, EC 2.2.1.7). Catalysed by 1-deoxy-D-xylulose-5-phosphate synthase: dxs (ICG51_002217).
(2) 1-Deoxy-D-xylulose 5-phosphate <=> 2-C-Methyl-D-erythritol 4-phosphate. Reaction R05688.
(3) 2-C-Methyl-D-erythritol 4-phosphate <=> 4-(Cytidine 5'-diphospho)-2-C-methyl-D-erythritol. Reaction R05633.
(4) 4-(Cytidine 5'-diphospho)-2-C-methyl-D-erythritol <=> 2-Phospho-4-(cytidine 5'-diphospho)-2-C-methyl-D-erythritol. 4-(Cytidine 5'-diphospho)-2-C-methyl-D-erythritol + ATP <=> 2-Phospho-4-(cytidine 5'-diphospho)-2-C-methyl-D-erythritol + ADP (R05634, EC 2.7.1.148). Catalysed by 4-diphosphocytidyl-2-C-methyl-D-erythritol kinase: ispE (ICG51_000834).
(5) 2-Phospho-4-(cytidine 5'-diphospho)-2-C-methyl-D-erythritol <=> 2-C-Methyl-D-erythritol 2,4-cyclodiphosphate. 2-Phospho-4-(cytidine 5'-diphospho)-2-C-methyl-D-erythritol <=> 2-C-Methyl-D-erythritol 2,4-cyclodiphosphate + CMP (R05637, EC 4.6.1.12). Catalysed by 2-C-methyl-D-erythritol 2,4-cyclodiphosphate synthase: ispF (ICG51_000694).
(6) 2-C-Methyl-D-erythritol 2,4-cyclodiphosphate <=> 1-Hydroxy-2-methyl-2-butenyl 4-diphosphate. 2-C-Methyl-D-erythritol 2,4-cyclodiphosphate + 2 Reduced ferredoxin <=> 1-Hydroxy-2-methyl-2-butenyl 4-diphosphate + H2O + 2 Oxidized ferredoxin (R08689, EC 1.17.7.1). Catalysed by (E)-4-hydroxy-3-methylbut-2-enyl-diphosphate synthase: ispG (ICG51_000445). Alternatively: 1-Hydroxy-2-methyl-2-butenyl 4-diphosphate + H2O + Oxidized flavodoxin <=> 2-C-Methyl-D-erythritol 2,4-cyclodiphosphate + Reduced flavodoxin (R10859, EC 1.17.7.3). Catalysed by (E)-4-hydroxy-3-methylbut-2-enyl-diphosphate synthase: ispG.
(7) 1-Hydroxy-2-methyl-2-butenyl 4-diphosphate <=> Isopentenyl diphosphate. 1-Hydroxy-2-methyl-2-butenyl 4-diphosphate + 2 Reduced ferredoxin + 2 H+ <=> Isopentenyl diphosphate + 2 Oxidized ferredoxin + H2O (R05884, EC 1.17.7.4). Catalysed by 4-hydroxy-3-methylbut-2-en-1-yl diphosphate reductase: ispH (ICG51_002430).
(8) Isopentenyl diphosphate <=> Dimethylallyl diphosphate. Reaction R01123.

## Siroheme biosynthesis, glutamyl-tRNA => siroheme (module M00846, partly present)
(1) L-Glutamyl-tRNA(Glu) <=> (S)-4-Amino-5-oxopentanoate. Reaction R04109.
(2) (S)-4-Amino-5-oxopentanoate <=> 5-Aminolevulinate. Reaction R02272 (hemL), as in step 3 of module M00121.
(3) 5-Aminolevulinate <=> Porphobilinogen. Reaction R00036 (hemB), as in step 4 of module M00121.
(4) Porphobilinogen <=> Hydroxymethylbilane. Reaction R00084 (hemC), as in step 5 of module M00121.
(5) Hydroxymethylbilane <=> Uroporphyrinogen III. Reaction R03165.
(6) Uroporphyrinogen III <=> Precorrin 2. 2 S-Adenosyl-L-methionine + Uroporphyrinogen III <=> 2 S-Adenosyl-L-homocysteine + Precorrin 2 (R03194, EC 2.1.1.107). Catalysed by uroporphyrin-III C-methyltransferase / precorrin-2 dehydrogenase / sirohydrochlorin ferrochelatase: cobA (ICG51_000677).
(7) Precorrin 2 <=> Sirohydrochlorin. Precorrin 2 + NAD+ <=> Sirohydrochlorin + NADH + H+ (R03947, EC 1.3.1.76). Catalysed by uroporphyrin-III C-methyltransferase / precorrin-2 dehydrogenase / sirohydrochlorin ferrochelatase: cobA.
(8) Sirohydrochlorin <=> Siroheme. Siroheme + 2 H+ <=> Fe2+ + Sirohydrochlorin (R02864, EC 4.99.1.4). Catalysed by uroporphyrin-III C-methyltransferase / precorrin-2 dehydrogenase / sirohydrochlorin ferrochelatase: cobA.

## Threonine biosynthesis, aspartate => homoserine => threonine (module M00018, partly present)
(1) L-Aspartate <=> 4-Phospho-L-aspartate. ATP + L-Aspartate <=> ADP + 4-Phospho-L-aspartate (R00480, EC 2.7.2.4). Catalysed by bifunctional aspartokinase / homoserine dehydrogenase 1: thrA (ICG51_000432); bifunctional diaminopimelate decarboxylase / aspartate kinase: ICG51_000718.
(2) 4-Phospho-L-aspartate <=> L-Aspartate 4-semialdehyde. Reaction R02291.
(3) L-Aspartate 4-semialdehyde <=> L-Homoserine. L-Homoserine + NAD+ <=> L-Aspartate 4-semialdehyde + NADH + H+ (R01773, EC 1.1.1.3). Catalysed by bifunctional aspartokinase / homoserine dehydrogenase 1: thrA. Alternatively: L-Homoserine + NADP+ <=> L-Aspartate 4-semialdehyde + NADPH + H+ (R01775, EC 1.1.1.3). Catalysed by bifunctional aspartokinase / homoserine dehydrogenase 1: thrA.
(4) L-Homoserine <=> O-Phospho-L-homoserine. Reaction R01771.
(5) O-Phospho-L-homoserine <=> L-Threonine. O-Phospho-L-homoserine + H2O <=> L-Threonine + Orthophosphate (R01466, EC 4.2.3.1). Catalysed by threonine synthase: thrC (ICG51_000434).

## C10-C20 isoprenoid biosynthesis, bacteria (module M00364, partly present)
(1) Dimethylallyl diphosphate + Isopentenyl diphosphate <=> Geranyl diphosphate. Dimethylallyl diphosphate + Isopentenyl diphosphate <=> Diphosphate + Geranyl diphosphate (R01658, EC 2.5.1.1). Catalysed by farnesyl diphosphate synthase: ispA (ICG51_000660).
(2) Geranyl diphosphate + Isopentenyl diphosphate <=> trans,trans-Farnesyl diphosphate. Geranyl diphosphate + Isopentenyl diphosphate <=> Diphosphate + trans,trans-Farnesyl diphosphate (R02003, EC 2.5.1.10). Catalysed by farnesyl diphosphate synthase: ispA.
(3) trans,trans-Farnesyl diphosphate + Isopentenyl diphosphate <=> Geranylgeranyl diphosphate. Reaction R02061.

## Further reactions
Acetyl-CoA <=> Acetoacetyl-CoA. 2 Acetyl-CoA <=> CoA + Acetoacetyl-CoA (R00238, EC 2.3.1.9). Catalysed by acetyl-CoA C-acetyltransferase: ICG51_001301, ICG51_002624.
Hydrogen peroxide <=> Oxygen. 2 Hydrogen peroxide <=> Oxygen + 2 H2O (R00009, EC 1.11.1.6). Catalysed by catalase: ICG51_000576, ICG51_001661.
Glycine <=> L-Serine. 5,10-Methylenetetrahydrofolate + Glycine + H2O <=> Tetrahydrofolate + L-Serine (R00945, EC 2.1.2.1). Catalysed by glycine hydroxymethyltransferase: ICG51_001091.
Glycine <=> Ammonia. Glycine + Tetrahydrofolate + NAD+ <=> 5,10-Methylenetetrahydrofolate + Ammonia + CO2 + NADH + H+ (R01221, EC 1.4.1.27). Catalysed by glycine cleavage system P protein (glycine dehydrogenase): gcvP (ICG51_002199); dihydrolipoyl dehydrogenase: lpdA (ICG51_000333), lpdA (ICG51_001867), lpdA (ICG51_001964); glycine cleavage system T protein (aminomethyltransferase): gcvT (ICG51_002015); glycine cleavage system H protein: gcvH (ICG51_002016).
GTP <=> 2,5-Diamino-6-(5-phospho-D-ribosylamino)pyrimidin-4(3H)-one. GTP + 4 H2O <=> Formate + 2,5-Diamino-6-(5-phospho-D-ribosylamino)pyrimidin-4(3H)-one + 2 Orthophosphate (R00425, EC 3.5.4.25). Catalysed by 3,4-dihydroxy 2-butanone 4-phosphate synthase / GTP cyclohydrolase II: ribB (ICG51_001086).
2,5-Diamino-6-(5-phospho-D-ribosylamino)pyrimidin-4(3H)-one <=> 5-Amino-6-(5'-phosphoribosylamino)uracil. 2,5-Diamino-6-(5-phospho-D-ribosylamino)pyrimidin-4(3H)-one + H2O <=> 5-Amino-6-(5'-phosphoribosylamino)uracil + Ammonia (R03459, EC 3.5.4.26). Catalysed by diaminohydroxyphosphoribosylaminopyrimidine deaminase / 5-amino-6-(5-phosphoribosylamino)uracil reductase: ribD (ICG51_001089).
5-Amino-6-(5'-phosphoribosylamino)uracil <=> 5-Amino-6-(5'-phospho-D-ribitylamino)uracil. 5-Amino-6-(5'-phospho-D-ribitylamino)uracil + NADP+ <=> 5-Amino-6-(5'-phosphoribosylamino)uracil + NADPH + H+ (R03458, EC 1.1.1.193). Catalysed by diaminohydroxyphosphoribosylaminopyrimidine deaminase / 5-amino-6-(5-phosphoribosylamino)uracil reductase: ribD.
D-Ribulose 5-phosphate <=> L-3,4-Dihydroxybutan-2-one 4-phosphate. D-Ribulose 5-phosphate <=> L-3,4-Dihydroxybutan-2-one 4-phosphate + Formate (R07281, EC 4.1.99.12). Catalysed by 3,4-dihydroxy 2-butanone 4-phosphate synthase / GTP cyclohydrolase II: ribB.
Demethylmenaquinol <=> Menaquinol. Demethylmenaquinol + S-Adenosyl-L-methionine <=> Menaquinol + S-Adenosyl-L-homocysteine (R09736, EC 2.1.1.163). Catalysed by demethylmenaquinone methyltransferase / 2-methoxy-6-polyprenyl-1,4-benzoquinol methylase: ubiE.
Anthraniloyl-CoA <=> 2-Methylquinolin-4-ol. Anthraniloyl-CoA + 2 Malonyl-CoA <=> 2-Methylquinolin-4-ol + 3 CO2 + 3 CoA (R12049, EC 2.3.1.-). Catalysed by acyl carrier protein: acpP (ICG51_002154).
meso-2,6-Diaminoheptanedioate <=> L-Lysine. meso-2,6-Diaminoheptanedioate <=> L-Lysine + CO2 (R00451, EC 4.1.1.20). Catalysed by diaminopimelate decarboxylase: lysA (ICG51_000425); bifunctional diaminopimelate decarboxylase / aspartate kinase: ICG51_000718.
3-Dehydroquinate <=> 3-Dehydroshikimate. 3-Dehydroquinate <=> 3-Dehydroshikimate + H2O (R03084, EC 4.2.1.10). Catalysed by 3-dehydroquinate dehydratase II: aroQ (ICG51_001804).
3-Dehydroshikimate <=> Shikimate. Shikimate + NADP+ <=> 3-Dehydroshikimate + NADPH + H+ (R02413, EC 1.1.1.25). Catalysed by shikimate dehydrogenase: aroE (ICG51_001271).
Shikimate 3-phosphate <=> 5-O-(1-Carboxyvinyl)-3-phosphoshikimate. Phosphoenolpyruvate + Shikimate 3-phosphate <=> Orthophosphate + 5-O-(1-Carboxyvinyl)-3-phosphoshikimate (R03460, EC 2.5.1.19). Catalysed by 3-phosphoshikimate 1-carboxyvinyltransferase: aroA (ICG51_002743).
5-O-(1-Carboxyvinyl)-3-phosphoshikimate <=> Chorismate. 5-O-(1-Carboxyvinyl)-3-phosphoshikimate <=> Chorismate + Orthophosphate (R01714, EC 4.2.3.5). Catalysed by chorismate synthase: aroC (ICG51_000571).
Ammonia <=> L-Glutamine. ATP + L-Glutamate + Ammonia <=> ADP + Orthophosphate + L-Glutamine (R00253, EC 6.3.1.2). Catalysed by glutamine synthetase: glnA (ICG51_001289).
